One subsystem of filtered-Reactions.tbl (DriesClose/Validation-PaRMMoSaHN), a genome-scale metabolic model of an organism or community that the file does not name: 19 reactions and 5 genes.

- PPi + D-fructose-6-phosphate -> Phosphate + H+ + D-fructose-1,6-bisphosphate in the cytosol. diphosphate:D-fructose-6-phosphate 1-phosphotransferase (EC 2.7.1.90), encoded by MAHDIM_07590. KEGG R00764; MetaNetX MNXR106672.
- D-fructose-1,6-bisphosphate <-> Glycerone-phosphate + Glyceraldehyde3-phosphate in the cytosol. D-fructose-1,6-bisphosphate D-glyceraldehyde-3-phosphate-lyase (glycerone-phosphate-forming) (EC 4.1.2.13, 4.1.2.7), encoded by MAHDIM_11065. KEGG R01068; MetaNetX MNXR99459.
- Sedoheptulose 1,7-bisphosphate <-> Glycerone-phosphate + D-Erythrose4-phosphate in the cytosol. Sedoheptulose 1,7-bisphosphate D-glyceraldehyde-3-phosphate-lyase (EC 4.1.2.13, 4.1.2.7), encoded by MAHDIM_11065. KEGG R01829; MetaNetX MNXR99461.
- D-fructose-1-phosphate <-> Glycerone-phosphate + D-Glyceraldehyde in the cytosol. D-Fructose 1-phosphate D-glyceraldehyde-3-phosphate-lyase (EC 4.1.2.13, 4.1.2.7), encoded by MAHDIM_11065. KEGG R02568; MetaNetX MNXR99460.
- 1,6-di-O-phosphonato-beta-D-fructofuranose <-> Glycerone-phosphate + Glyceraldehyde3-phosphate in the cytosol. beta-D-fructose-1,6-bisphosphate D-glyceraldehyde-3-phosphate-lyase (glycerone-phosphate-forming) (EC 4.1.2.13, 4.1.2.7), encoded by MAHDIM_11065.
- D-fructose-6-phosphate + Glyceraldehyde3-phosphate <-> D-Xylulose5-phosphate + D-Erythrose4-phosphate in the cytosol. D-Fructose 6-phosphate:D-glyceraldehyde-3-phosphate glycolaldehyde transferase (EC 2.2.1.1), encoded by MAHDIM_09155. KEGG R01067; MetaNetX MNXR106812.
- D-Ribulose5-phosphate <-> D-Xylulose5-phosphate in the cytosol. D-Ribulose-5-phosphate 3-epimerase (EC 5.1.3.1), encoded by MAHDIM_11200. KEGG R01529; MetaNetX MNXR104083.
- Glyceraldehyde3-phosphate + Sedoheptulose7-phosphate <-> ribose-5-phosphate + D-Xylulose5-phosphate in the cytosol. Sedoheptulose-7-phosphate:D-glyceraldehyde-3-phosphate glycolaldehyde transferase (EC 2.2.1.1), encoded by MAHDIM_09155. MetaNetX MNXR107105.
- ribose-5-phosphate <-> D-Ribulose5-phosphate in the cytosol. D-ribose-5-phosphate aldose-ketose-isomerase (EC 5.3.1.6), encoded by MAHDIM_12650. MetaNetX MNXR106809.
- alpha-D-Ribose 5-phosphate <-> D-Ribulose5-phosphate in the cytosol. D-ribose-5-phosphate aldose-ketose-isomerase (EC 5.3.1.6), encoded by MAHDIM_12650.
- ribose-5-phosphate + Aminofructose 6-phosphate <-> Sedoheptulose7-phosphate + Iminoerythrose 4-phosphate in the cytosol. sedoheptulose-7-phosphate:D-glyceraldehyde-3-phosphate glycolaldehydetransferase (EC 2.2.1.1), encoded by MAHDIM_09155. MetaNetX MNXR110376.
- TPP + Sedoheptulose7-phosphate <-> ribose-5-phosphate + 2-(1,2-Dihydroxyethyl)-TPP in the cytosol. D-Sedoheptulose-7-phosphate:thiamin diphosphate glycolaldehydetransferase (EC 2.2.1.1), encoded by MAHDIM_09155. MetaNetX MNXR110600.
- TPP + D-Xylulose5-phosphate <-> Glyceraldehyde3-phosphate + 2-(1,2-Dihydroxyethyl)-TPP in the cytosol. D-xylulose-5-phosphate:thiamin diphosphate glycolaldehydetransferase (EC 2.2.1.1), encoded by MAHDIM_09155. KEGG R06861; MetaNetX MNXR110598.
- Glyceraldehyde3-phosphate + Sedoheptulose7-phosphate <-> D-Xylulose5-phosphate + alpha-D-Ribose 5-phosphate in the cytosol. Sedoheptulose-7-phosphate:D-glyceraldehyde-3-phosphate glycolaldehyde transferase (EC 2.2.1.1), encoded by MAHDIM_09155.
- Glyceraldehyde3-phosphate + 6-O-phosphonato-beta-D-fructofuranose <-> D-Xylulose5-phosphate + D-Erythrose4-phosphate in the cytosol. beta-D-Fructose 6-phosphate:D-glyceraldehyde-3-phosphate glycolaldehyde transferase (EC 2.2.1.1), encoded by MAHDIM_09155.
- Aminofructose 6-phosphate + alpha-D-Ribose 5-phosphate <-> Sedoheptulose7-phosphate + Iminoerythrose 4-phosphate in the cytosol. sedoheptulose-7-phosphate:D-glyceraldehyde-3-phosphate glycolaldehydetransferase (EC 2.2.1.1), encoded by MAHDIM_09155.
- TPP + Sedoheptulose7-phosphate <-> 2-(1,2-Dihydroxyethyl)-TPP + alpha-D-Ribose 5-phosphate in the cytosol. D-Sedoheptulose-7-phosphate:thiamin diphosphate glycolaldehydetransferase (EC 2.2.1.1), encoded by MAHDIM_09155.
- PPi + 6-O-phosphonato-beta-D-fructofuranose -> Phosphate + H+ + 1,6-di-O-phosphonato-beta-D-fructofuranose in the cytosol. diphosphate:beta-D-fructose-6-phosphate 1-phosphotransferase (EC 2.7.1.90), encoded by MAHDIM_07590.
- L-ribulose-5-phosphate <-> L-Xylulose 5-phosphate in the cytosol. Ribulose Phosphate 3 Epimerase (EC 5.1.3.1), encoded by MAHDIM_11200.

Genes: MAHDIM_07590, MAHDIM_12650, MAHDIM_09155, MAHDIM_11065, MAHDIM_11200

Subsystem: pentose phosphate pathway (non-oxidative branch) II